One subsystem of 1261069.4 (emmamglass/Gardnerella_Pangenome), a genome-scale metabolic model of Gardnerella vaginalis JCP8481A: 3 reactions and 2 genes.
The model file names no subsystems; reactions are grouped by the subsystem or pathway that their identifiers have in BiGG, VMH, KEGG or MetaCyc, so a group may be only a fragment of its pathway.
The model names genes by KEGG entries, such as lagg:B0E33_10030. These are probably homologs, not this organism's own genes.

- Benzamide + H2O => Benzoate + NH3 in the cytosol. Acylamide aminohydrolase (EC 3.5.1.4), encoded by lagg:B0E33_10030.
- Nitrobenzol + NADPH + H+ <=> Nitrosobenzene + H2O + NADP in the cytosol. nitrosobenzene:NADP+ oxidoreductase (EC 1.7.1.-), encoded by ag:AAK26512.
- NADPH + H+ + Nitrosobenzene <=> N-Hydroxyarylamine + NADP in the cytosol. hydroxylaminobenzene:NADP+ oxidoreductase (EC 1.7.1.-), encoded by ag:AAK26512.

Subsystem: Aminobenzoate degradation